gondoate biosynthesis (anaerobic) in an organism or community that the file does not name
Subsystem of filtered-Reactions.tbl (DriesClose/Validation-PaRMMoSaHN), a genome-scale metabolic model of an organism or community that the file does not name. It holds 18 reactions and 4 genes.

reaction | equation | compartment | EC | gene rule | PMID
rxn05343_c0: Octanoyl-[acyl-carrier protein]:malonyl-[acyl-carrier-protein] C-acyltransferase (decarboxylating) | H+ + Octanoyl-ACP + Malonyl-acyl-carrierprotein- => CO2 + 3-oxodecanoyl-acp + ACP | cytosol | 2.3.1.179, 2.3.1.41 | OCPOBL_03320 or OCPOBL_03330 or OCPOBL_08960 or OCPOBL_12785 | -
rxn05344_c0: Tetradecanoyl-[acyl-carrier protein]:malonyl-[acyl-carrier-protein] C-acyltransferase (decarboxylating) | H+ + Myristoyl-ACP + Malonyl-acyl-carrierprotein- => CO2 + 3-oxohexadecanoyl-acp + ACP | cytosol | 2.3.1.179, 2.3.1.41 | OCPOBL_03320 or OCPOBL_03330 or OCPOBL_08960 or OCPOBL_12785 | -
rxn05345_c0: dodecanoyl-[acyl-carrier-protein]:malonyl-[acyl-carrier-protein] C-acyltransferase (decarboxylating) | H+ + Dodecanoyl-ACP + Malonyl-acyl-carrierprotein- => CO2 + 3-oxotetradecanoyl-acp + ACP | cytosol | 2.3.1.179, 2.3.1.41 | OCPOBL_03320 or OCPOBL_03330 or OCPOBL_08960 or OCPOBL_12785 | -
rxn05346_c0: butyryl-[acyl-carrier protein]:malonyl-[acyl-carrier-protein] C-acyltransferase (decarboxylating) | H+ + Butyryl-ACP + Malonyl-acyl-carrierprotein- => CO2 + 3-Oxohexanoyl-[acp] + ACP | cytosol | 2.3.1.179, 2.3.1.41 | OCPOBL_03320 or OCPOBL_03330 or OCPOBL_08960 or OCPOBL_12785 | -
rxn05348_c0: Decanoyl-[acyl-carrier protein]:malonyl-[acyl-carrier-protein] C-acyltransferase (decarboxylating) | H+ + Decanoyl-ACP + Malonyl-acyl-carrierprotein- => CO2 + 3-oxododecanoyl-acp + ACP | cytosol | 2.3.1.179, 2.3.1.41 | OCPOBL_03320 or OCPOBL_03330 or OCPOBL_08960 or OCPOBL_12785 | -
rxn05350_c0: hexanoyl-[acyl-carrier protein]:malonyl-[acyl-carrier-protein] C-acyltransferase (decarboxylating) | H+ + Hexanoyl-ACP + Malonyl-acyl-carrierprotein- => CO2 + 3-oxooctanoyl-acp + ACP | cytosol | 2.3.1.179, 2.3.1.41 | OCPOBL_03320 or OCPOBL_03330 or OCPOBL_08960 or OCPOBL_12785 | -
rxn07997_c0: 3-oxoacyl-[acyl-carrier-protein] synthase (n-C12:1) | H+ + Malonyl-acyl-carrierprotein- + cis-dec-3-enoyl-[acyl-carrier protein] => CO2 + ACP + 3-oxo-cis-dodec-5-enoyl-[acyl-carrier protein] | cytosol | 2.3.1.179, 2.3.1.41 | OCPOBL_03330 | -
rxn07998_c0: 3-oxoacyl-[acyl-carrier-protein] synthase (n-C14:1) | H+ + Malonyl-acyl-carrierprotein- + cis-dodec-5-enoyl-[acyl-carrier protein] => CO2 + ACP + 3-oxo-cis-myristol-7-eoyl-[acyl-carrier protein] | cytosol | 2.3.1.179, 2.3.1.41 | OCPOBL_03330 | -
rxn08000_c0: 3-oxoacyl-[acyl-carrier-protein] synthase (n-C16:1) | H+ + Malonyl-acyl-carrierprotein- + Tetradecenoyl-ACP => CO2 + ACP + 3-oxo-cis-palm-9-eoyl-[acyl-carrier protein] | cytosol | 2.3.1.179, 2.3.1.41 | OCPOBL_03330 | -
rxn08001_c0: 3-oxoacyl-[acyl-carrier-protein] synthase (n-C18:0) | H+ + Malonyl-acyl-carrierprotein- + Palmitoyl-ACP => CO2 + ACP + 3-Oxooctadecanoyl-[acyl-carrier protein] | cytosol | 2.3.1.179, 2.3.1.41 | OCPOBL_03330 | -
rxn08002_c0: 3-oxoacyl-[acyl-carrier-protein] synthase (n-C18:1) | H+ + Malonyl-acyl-carrierprotein- + Hexadecenoyl-ACP => CO2 + ACP + 3-oxo-cis-vacc-11-enoyl-[acyl-carrier protein] | cytosol | 2.3.1.179, 2.3.1.41 | OCPOBL_03330 | -
rxn13667_c0: b-ketoacyl synthetase (Iso-C14:0) | 12 H+ + 8 NADPH + 4 Malonyl-acyl-carrierprotein- + Iso-C6:0 ACP => 4 CO2 + 4 H2O + 8 NADP + 4 ACP + Iso-C14:0 ACP | cytosol | 2.3.1.179, 2.3.1.41 | OCPOBL_03330 | -
rxn13668_c0: b-ketoacyl synthetase (Iso-C15:0) | 12 H+ + 8 NADPH + 4 Malonyl-acyl-carrierprotein- + Iso-C7:0 ACP => 4 CO2 + 4 H2O + 8 NADP + 4 ACP + iso-C15:0 ACP | cytosol | 2.3.1.179, 2.3.1.41 | OCPOBL_03330 | -
rxn13669_c0: b-ketoacyl synthetase (C15:0) | 15 H+ + 10 NADPH + 5 Malonyl-acyl-carrierprotein- + Fatty Acid (n-C5:0 ACP) => 5 CO2 + 5 H2O + 10 NADP + 5 ACP + pentadecanoyl-ACP (n-C15:0ACP) | cytosol | 2.3.1.179, 2.3.1.41 | OCPOBL_03330 | -
rxn13671_c0: b-ketoacyl synthetase (Iso-C16:0) | 15 H+ + 10 NADPH + 5 Malonyl-acyl-carrierprotein- + Iso-C6:0 ACP => 5 CO2 + 5 H2O + 10 NADP + 5 ACP + Iso-C16:0 ACP | cytosol | 2.3.1.179, 2.3.1.41 | OCPOBL_03330 | -
rxn13673_c0: b-ketoacyl synthetase (C17:0) | 18 H+ + 12 NADPH + 6 Malonyl-acyl-carrierprotein- + Fatty Acid (n-C5:0 ACP) => 6 CO2 + 6 H2O + 12 NADP + 6 ACP + heptadecanoyl-ACP (n-C17:0ACP) | cytosol | 2.3.1.179, 2.3.1.41 | OCPOBL_03330 | -
rxn27984_c0: MALONYL-ACPDECARBOX-RXN | H+ + Malonyl-acyl-carrierprotein- => CO2 + Acetyl-ACP | cytosol | 2.3.1.179, 2.3.1.41 | OCPOBL_03330 | -
rxn05347_c0: Acyl-[acyl-carrier-protein]:malonyl-[acyl-carrier-protein] C-acyltransferase (decarboxylating) | H+ + Malonyl-acyl-carrierprotein- + Acetyl-ACP => CO2 + Acetoacetyl-ACP + ACP | cytosol | 2.3.1.179, 2.3.1.41 | OCPOBL_03320 or OCPOBL_03330 or OCPOBL_08960 or OCPOBL_12785 | -